One subsystem of model_lp7 (SystemsBioinformatics/pub-data), a genome-scale metabolic model of Lactiplantibacillus plantarum WCFS1: 9 reactions and 11 genes.

reaction | equation | compartment | EC | gene rule | PMID
R02777 (dTDP-L-rhamnose+NADP+<=>dTDP-4-dehydro-beta-L-rhamnose+NADPH+H+) | dTDP-L-rhamnose + NADP+ ⇌ dTDP-4-dehydro-beta-L-rhamnose + NADPH + H+ | C 00001 | - | lp_1190 | -
R06514 (dTDP-4-oxo-6-deoxy-D-glucose<=>dTDP-4-dehydro-beta-L-rhamnose) | dTDP-4-oxo-6-deoxy-D-glucose ⇌ dTDP-4-dehydro-beta-L-rhamnose | C 00001 | - | lp_1188 | -
R00299 (ATP+D-Glucose<=>ADP+D-Glucose6-phosphate) | D-Glucose + ATP ⇌ D-Glucose 6-phosphate + ADP | C 00001 | - | lp_1573 or lp_3172 | -
R08639 (D-Glucose1-phosphate<=>D-Glucose6-phosphate) | D-Glucose 1-phosphate ⇌ D-Glucose 6-phosphate | C 00001 | - | lp_0764 | -
R02328 (dTTP+D-Glucose1-phosphate<=>Diphosphate+dTDP-glucose) | D-Glucose 1-phosphate + dTTP ⇌ dTDP-glucose + Diphosphate | C 00001 | - | lp_1186 | -
R06513 (dTDP-glucose<=>dTDP-4-oxo-6-deoxy-D-glucose+H2O) | dTDP-glucose ⇌ dTDP-4-oxo-6-deoxy-D-glucose + H2O | C 00001 | - | lp_1189 | -
R01187 (1D-myo-Inositol3-phosphate+H2O<=>myo-Inositol+Orthophosphate) | NADP+ + 3beta-Hydroxy-4beta-methyl-5alpha-cholest-7-ene-4alpha-carboxylate + 1D-myo-Inositol 3-phosphate + H2O ⇌ myo-Inositol + CO2 + NADPH + 4alpha-Methyl-5alpha-cholest-7-en-3-one + Orthophosphate + H+ | C 00001 | - | lp_2147 | -
R01183 (myo-Inositol+NAD+<=>2,4,6/3,5-Pentahydroxycyclohexanone+NADH+H+) | myo-Inositol + NAD+ ⇌ 2,4,6/3,5-Pentahydroxycyclohexanone + H+ + NADH | C 00001 | - | lp_3612 or lp_3608 | -
R02781 (L-Glutamine+2,4,6/3,5-Pentahydroxycyclohexanone<=>2-Oxoglutaramate+1-Amino-1-deoxy-scyllo-inositol) | 2,4,6/3,5-Pentahydroxycyclohexanone + L-Glutamine ⇌ 2-Oxoglutaramate + 1-Amino-1-deoxy-scyllo-inositol | C 00001 | - | lp_0486 | -

Genes: lp_1190, lp_0486, lp_1573, lp_3172, lp_1189, lp_1186, lp_0764, lp_1188, lp_2147, lp_3612, lp_3608

Subsystem: Streptomycin biosynthesis